One subsystem of CP022561 (sDiegoMart/coralme), a genome-scale metabolic model of an organism or community that the file does not name: 3 reactions and 4 genes.
The model file names no subsystems; reactions are grouped by the subsystem or pathway that their identifiers have in BiGG, VMH, KEGG or MetaCyc, so a group may be only a fragment of its pathway.

- L-Cysteine + CTP + D-4'-Phosphopantothenate -> Phosphate + H+ + N-((R)-4-Phosphopantothenoyl)-L-cysteine + CDP in the cytosol. Phosphopantothenate-cysteine ligase (EC 6.3.2.5, 4.1.1.36), encoded by G_PA14_70240 [CHN49_27145].
- NADH + 2 Cob(II)yrinate a,c diamide -> H+ + NAD+ + 2 Cob(I)yrinate a,c diamide in the cytosol. Cob(II)yrinic acid a,c-diamide reductase (EC 1.13.11.79), encoded by G_PA14_47750 [CHN49_21340].
- ATP + 1-Aminopropan-2-ol + Adenosylcobyric acid -> ADP + Phosphate + H+ + Adenosyl cobinamide in the cytosol. Adenosylcobinamide-phosphate synthase (EC 6.3.1.10), encoded by G_PA14_47720 [CHN49_21330] and G_PA14_47730 [CHN49_21335].

Subsystem: Vitamins and Cofactor Biosynthesis